Urea cycle in Escherichia coli Xuzhou21
Subsystem of AGORA2 Escherichia coli Xuzhou21, a genome-scale metabolic model of Escherichia coli Xuzhou21, version 2.01. It holds 7 reactions and 10 genes.

1. N-acetylglutamate synthase (ACGS), EC 2.3.1.1
   Acetyl-CoA + L-glutamate → N-acetyl-L-glutamate(2-) + CoA + H+  (cytosol)
   Genes: 741093.3.3688_1.peg
   MetaNetX MNXR30582

2. Acetylornithine deacetylase, reversible (ACODAr), EC 3.5.1.14, 3.5.1.16
   N(2)-acetyl-L-ornithine + H2O ⇌ Acetate + Ornithine  (cytosol)
   Genes: 741093.3.1908.peg or 741093.3.2434_10.peg or 741093.3.3521.peg or 741093.3.4247.peg
   MetaNetX MNXR30607

3. ornithine carbamoyltransferase (OCBT), EC 2.1.3.3
   Carbamoyl phosphate + Ornithine ⇌ L-citrulline + H+ + phosphate  (cytosol)
   Genes: 741093.3.5268_21.peg
   MetaNetX MNXR51003

4. Ornithine Decarboxylase (ORNDC), EC 4.1.1.17
   H+ + Ornithine → CO2 + Putrescine  (cytosol)
   Genes: CDCO157_RS03735 or CDCO157_RS19490
   Rhea 22967; KEGG R00670; MetaNetX MNXR102209

5. Spermidine Synthase (SPMS), EC 2.5.1.16
   S-Adenosylmethioninamine + Putrescine → 5-Methylthioadenosine + H+ + Spermidine  (cytosol)
   Genes: CDCO157_RS00635
   KEGG R01920; MetaNetX MNXR95860

6. N-acetyl-g-glutamyl-phosphate reductase (AGPR), EC 1.2.1.38
   2-acetamido-5-oxopentanoate + NADP+ + phosphate ⇌ N-acetyl-L-gamma-glutamyl phosphate(3-) + H+ + NADPH  (cytosol)
   Genes: 741093.3.4963.peg
   MetaNetX MNXR571

7. L-Glutamate 5-Semialdehyde Dehydratase (Spontaneous) (G5SADs)
   L-Glutamate 5-semialdehyde → 1-Pyrroline-5-carboxylate + H2O + H+  (cytosol)
   Rhea 28237; KEGG R03314; MetaNetX MNXR99897